One subsystem of AGORA2 Escherichia coli 179550, a genome-scale metabolic model of Escherichia coli 179550, version 2.01: 28 reactions and 17 genes.

- 2-Octaprenyl-3-methyl-6-methoxy-1,4-benzoquinone + NADPH + O2 → H2O + NADP+ + 2-Octaprenyl-3-methyl-5-hydroxy-6-methoxy-1,4-benzoquinone in the cytosol. oxidoreductase (EC 1.14.13.-), encoded by 1116109.3.1014_16.peg.
- S-Adenosyl-L-methionine + 2-Octaprenyl-3-methyl-5-hydroxy-6-methoxy-1,4-benzoquinone ⇌ S-Adenosyl-L-homocysteine + Ubiquinone-8 in the cytosol. 3-demethylubiquinone-9 3-o-methyltransferase (EC 2.1.1.64), encoded by 1116109.3.2657_11.peg or 1116109.3.2657_11.peg.
- S-Adenosyl-L-homocysteine + Menaquinol 7 + NADP+ → 2-Demethylmenaquinone 7 + S-Adenosyl-L-methionine + NADPH in the cytosol. S-adenosylmethione,2-demthylmenaquinone methyltransferase (menaquinone 7), no gene assigned.
- 2-Demethylmenaquinone 7 + CO2 + NADH + Diphosphate → 1,4-Dihydroxy-2-naphthoate + all-trans-Heptaprenyl diphosphate + NAD+ in the cytosol. 1,4-dihydroxy-2-naphthoate polyprenyltransferase (EC 2.5.1.74), no gene assigned.
- 1,4-Dihydroxy-2-naphthoate + all-trans-Octaprenyl diphosphate → 2-Demethylmenaquinone 8 + CO2 + H+ + Diphosphate in the cytosol. 1,4-dihydroxy-2-naphthoate octaprenyltransferase, encoded by 1116109.3.4469.peg.
- 2-Demethylmenaquinone 8 + S-Adenosyl-L-methionine ⇌ S-Adenosyl-L-homocysteine + H+ + Menaquinone 8 in the cytosol. S-adenosylmethione:2-demthylmenaquinone methyltransferase (menaquinone 8), encoded by 1116109.3.4369.peg.
- 1,4-Dihydroxy-2-naphthoate + H+ + all-trans-Octaprenyl diphosphate → 2-Demethylmenaquinol 8 + CO2 + Diphosphate in the cytosol. 1,4-dihydroxy-2-naphthoate octaprenyltransferase (EC 2.5.1.74), no gene assigned.
- 2-Demethylmenaquinol 8 + S-Adenosyl-L-methionine → S-Adenosyl-L-homocysteine + H+ + Menaquinol 8 in the cytosol. S-adenosylmethione:2-demthylmenaquinole methyltransferase (menaquinone 8) (EC 2.1.1.163), no gene assigned.
- 2-Octaprenyl-3-methyl-5-hydroxy-6-methoxy-1,4-benzoquinol + S-Adenosyl-L-methionine → S-Adenosyl-L-homocysteine + H+ + Ubiquinol-8 in the cytosol. 3-Dimethylubiquinonol 3-methyltransferase (EC 2.1.1.64), no gene assigned.
- 2-Octaprenyl-6-hydroxyphenol + S-Adenosyl-L-methionine → 2-Octaprenyl-6-methoxyphenol + S-Adenosyl-L-homocysteine + H+ in the cytosol. 2-octaprenyl-6-hydroxyphenol methylase (EC 2.1.1.222, 2.1.1.64), encoded by 1116109.3.2657_11.peg or 1116109.3.2657_11.peg.
- 2-Octaprenyl-6-methoxyphenol + O2 → 2-Octaprenyl-6-methoxy-1,4-benzoquinone + H2O in the cytosol. 2-octaprenyl-6-methoxyphenol hydroxylase (EC 1.14.13.-), encoded by 1116109.3.3324.peg.
- 2-Octaprenyl-6-methoxyphenol + 2 ATP + 3 H2O + NAD+ → 2-Octaprenyl-6-methoxy-1,4-benzoquinol + 2 ADP + 3 H+ + NADH + 2 phosphate in the cytosol. 2-octaprenyl-6-methoxyphenol hydroxylase (anaerobic) (EC 1.14.13.-), no gene assigned.
- 2-Octaprenyl-6-methoxy-1,4-benzoquinol + S-Adenosyl-L-methionine → 2-Octaprenyl-3-methyl-6-methoxy- 1,4-benzoquinol + S-Adenosyl-L-homocysteine + H+ in the cytosol. 2-Octaprenyl-6-methoxy-benzoquinol methylase (EC 2.1.1.201), no gene assigned.
- 2-Octaprenyl-3-methyl-6-methoxy- 1,4-benzoquinol + 2 ATP + 3 H2O + NAD+ → 2-Octaprenyl-3-methyl-5-hydroxy-6-methoxy-1,4-benzoquinol + 2 ADP + 3 H+ + NADH + 2 phosphate in the cytosol. 2-Octaprenyl-3-methyl-6-methoxy-1,4-benzoquinol hydroxylase (anaerobic) (EC 1.14.13.-), no gene assigned.
- chorismate → 4-hydroxybenzoate + Pyruvate in the cytosol. Chorismate pyruvate lyase (EC 4.1.3.40), encoded by 1116109.3.4573_1.peg.
- 4-hydroxybenzoate + all-trans-Octaprenyl diphosphate → 3-Octaprenyl-4-hydroxybenzoate + Diphosphate in the cytosol. Hydroxybenzoate octaprenyltransferase (EC 2.5.1.39), encoded by 1116109.3.4574_4.peg.
- 3-Octaprenyl-4-hydroxybenzoate + H+ → 2-Octaprenylphenol + CO2 in the cytosol. Octaprenyl-hydroxybenzoate decarboxylase (EC 4.1.1.-), encoded by 1116109.3.4377_6.peg.
- 2-Octaprenylphenol + H+ + NADPH + O2 → 2-Octaprenyl-6-hydroxyphenol + H2O + NADP+ in the cytosol. R04987 (EC 1.14.13.-), encoded by 1116109.3.3323.peg.
- 2-Octaprenylphenol + 2 ATP + 3 H2O + NAD+ → 2-Octaprenyl-6-hydroxyphenol + 2 ADP + 3 H+ + NADH + 2 phosphate in the cytosol. 2-Octaprenylphenol hydroxylase (anaerobic), no gene assigned.
- 2-Oxoglutarate + H+ + Isochorismate ⇌ 2-Succinyl-6-hydroxy-2,4-cyclohexadiene-1-carboxylate + CO2 + Pyruvate in the cytosol. 2 succinyl 6 hydroxy 2 4 cyclohexadiene 1 carboxylate synthase (EC 4.2.99.20, 2.2.1.9), no gene assigned.
- 2-Succinyl-6-hydroxy-2,4-cyclohexadiene-1-carboxylate → H2O + o-Succinylbenzoate in the cytosol. O-succinylbenzoate-CoA synthase (EC 4.2.1.-), encoded by 1116109.3.2684.peg.
- ATP + CoA + o-Succinylbenzoate → AMP + Diphosphate + O-Succinylbenzoyl-CoA in the cytosol. o-succinylbenzoate-CoA ligase (EC 6.2.1.26), encoded by 1116109.3.2683.peg.
- H+ + O-Succinylbenzoyl-CoA → 1,4-Dihydroxy-2-naphthoyl-CoA + H2O in the cytosol. 1,4-dihydroxy-2-naphthoyl-CoA synthase, encoded by EC179550_RS14330.
- 1,4-Dihydroxy-2-naphthoyl-CoA + H2O → CoA + 1,4-Dihydroxy-2-naphthoate + H+ in the cytosol. 1,4-dihydroxy-2-naphthoyl-CoA hydrolase, encoded by 1116109.3.2137.peg.
- O-Succinylbenzoyl-CoA → CoA + 1,4-Dihydroxy-2-naphthoate in the cytosol. naphthoate synthase (EC 4.1.3.36), encoded by 1116109.3.2685.peg.
- chorismate ⇌ Isochorismate in the cytosol. isochorismate synthase (EC 5.4.99.6), encoded by 1116109.3.2688.peg.
- 2-Oxoglutarate + H+ + Isochorismate → 2-Succinyl-5-enolpyruvyl-6-hydroxy-3-cyclohexene-1-carboxylate + CO2 in the cytosol. 2-succinyl-5-enolpyruvyl-6-hydroxy-3-cyclohexene-1-carboxylic-acid synthase (EC 2.2.1.9), encoded by 1116109.3.2687.peg.
- 2-Succinyl-5-enolpyruvyl-6-hydroxy-3-cyclohexene-1-carboxylate → 2-Succinyl-6-hydroxy-2,4-cyclohexadiene-1-carboxylate + Pyruvate in the cytosol. 2-succinyl-6-hydroxy-2,4-cyclohexadiene-1-carboxylate synthase (EC 4.2.99.20), encoded by 1116109.3.2686.peg.

Subsystem: Ubiquinone and other terpenoid-quinone biosynthesis